A KEGG organism pathway
Organism: Acetobacter pasteurianus IFO 3283-12 (Prokaryotes > Bacteria > Alphaproteobacteria > Acetobacter)
Projected from a reference pathway through KEGG orthologs, so not all of it need apply to this organism.
Only part of this genome's gene assignments is listed here.

[Genes]
APA12_24350: polyribonucleotide nucleotidyltransferase RNA binding S1 [K00962; EC 2.7.7.8]
ruvC (APA12_26270): Holliday junction resolvase RuvC [K01159; EC 3.1.21.10]
dnaB (APA12_06910): DNA helicase DnaB [K02314; EC 5.6.2.3]
APA12_09900: DNA primase [K02316; EC 2.7.7.101]
APA12_21430: DNA polymerase I [K02335; EC 2.7.7.7]
APA12_19490: DNA polymerase III alpha subunit [K02337; EC 2.7.7.7]
APA12_12310: DNA polymerase III beta subunit [K02338; EC 2.7.7.7]
holC (APA12_07220): DNA polymerase III chi subunit HolC [K02339; EC 2.7.7.7]
APA12_25500: DNA polymerase III delta subunit [K02340; EC 2.7.7.7]
dnaC (APA12_11460): DNA polymerase III delta prime subunit DnaC [K02341; EC 2.7.7.7]
APA12_08710: DNA polymerase III exonuclease epsilon subunit [K02342; EC 2.7.7.7]
APA12_20310: DNA polymerase III exonuclease epsilon subunit like protein [K02342; EC 2.7.7.7]
APA12_00520: DNA polymerase III gamma/tau subunit [K02343; EC 2.7.7.7]
ssb (APA12_25720): single-strand DNA binding protein Ssb [K03111]
ruvA (APA12_26260): Holliday junction resolvase RusA [K03550]
ruvB (APA12_26250): Holliday junction DNA helicase RuvB [K03551; EC 5.6.2.4]
recA (APA12_00440): DNA recombinase RecA [K03553]
recX (APA12_07310): RecA repressor protein RecX [K03565]
recD_traA (APA12_41760): DNA helicase RecD/TraA [K03581; EC 3.1.11.5]
recO (APA12_19410): DNA repair protein RecO [K03584]
recF (APA12_12300): DNA replication and repair protein RecF [K03629]
recN (APA12_19080): DNA repair protein RecN [K03631]
recQ (APA12_12590): DNA helicase RecQ [K03654; EC 5.6.2.4]
recG (APA12_11040): DNA helicase RecG [K03655; EC 5.6.2.4]
uvrD_rep (APA12_10450): DNA helicase II UvrD/Rep [K03657; EC 5.6.2.4]
APA12_18330: primosomal protein N' [K04066; EC 5.6.2.4]
recR (APA12_00540): DNA recombinase RecR [K06187]
recJ (APA12_21360): single-stranded-DNA-specific exonuclease RecJ [K07462; EC 3.1.-.-]
uvrD_rep (APA12_26100): DNA helicase II UvrD/Rep [K16898; EC 5.6.2.4, 3.1.-.-]
APA12_26110: nuclease [K16899; EC 5.6.2.4, 3.1.-.-]

Name of this pathway: Homologous recombination - Acetobacter pasteurianus IFO 3283-12
KEGG pathway apg03440
Class: Genetic Information Processing > Replication and repair
